One subsystem of SRR9275485.asm1 (Gibbons-Lab/2021_microbiome_course_data), a genome-scale metabolic model of an organism or community that the file does not name: 125 reactions and 97 genes.
The model file names no subsystems; reactions are grouped by the subsystem or pathway that their identifiers have in BiGG, VMH, KEGG or MetaCyc, so a group may be only a fragment of its pathway.

1. 1,3-propanediol dehydrogenase
   3-Hydroxypropanal + H+ + NADPH <-> 1,3-Propanediol + NADP+  (cytosol)
   Genes: k141_156_29

2. 2-dehydro-D-gluconate reductase (NADH)
   2-Dehydro-D-gluconate + H+ + NADH -> D-Gluconate + NAD+  (cytosol)
   Genes: k141_100_65

3. 5-keto-D-gluconate 5-reductase
   D-Gluconate + NAD+ <-> 5-Dehydro-D-gluconate + H+ + NADH  (cytosol)
   Genes: k141_135_291

4. 5-dehydro-D-gluconate reductase, EC 1.1.1.69
   5-Dehydro-D-gluconate + H+ + NADPH -> D-Gluconate + NADP+  (cytosol)
   Genes: k141_135_291

5. 2-dehydro-D-gluconate reductase (NADPH), EC 1.1.1.215
   2-Dehydro-D-gluconate + H+ + NADPH -> D-Gluconate + NADP+  (cytosol)
   Genes: k141_100_65

6. N-acetylmuramate 6-phosphate hydrolase, EC 4.2.1.126
   N-acetylmuramate 6-phosphate + H2O -> N-Acetyl-D-glucosamine 6-phosphate + D-Lactate  (cytosol)
   Genes: k141_169_2

7. N-acetylglucosamine-6-phosphate deacetylase, EC 3.5.1.25
   N-Acetyl-D-glucosamine 6-phosphate + H2O -> Acetate + D-Glucosamine 6-phosphate  (cytosol)
   Genes: k141_118_16 or k141_11_60

8. Glucosamine-6-phosphate deaminase, EC 3.5.99.6
   D-Glucosamine 6-phosphate + H2O -> D-Fructose 6-phosphate + Ammonium  (cytosol)
   Genes: k141_9_2

9. D-fructose 6-phosphate phosphatase
   D-Fructose 6-phosphate + H2O -> D-Fructose + Phosphate  (cytosol)
   Genes: k141_13_20

10. Hexokinase (D-fructose:ATP), EC 2.7.1.1, 2.7.1.4
   ATP + D-Fructose -> ADP + D-Fructose 6-phosphate + H+  (cytosol)
   Genes: k141_109_49 or k141_9_6

11. Mannose-6-phosphate isomerase, EC 5.3.1.8
   D-Mannose 6-phosphate <-> D-Fructose 6-phosphate  (cytosol)
   Genes: k141_100_112 or k141_164_150 or k141_39_35 or k141_9_83

12. Xylose isomerase, EC 5.3.1.5
   D-Glucose <-> D-Fructose  (cytosol)
   Genes: k141_100_118

13. N-Acetylneuraminate lyase, EC 4.1.3.3
   N-Acetylneuraminate -> N-Acetyl-D-mannosamine + Pyruvate  (cytosol)
   Genes: k141_9_5

14. Methylisocitrate lyase, EC 4.1.3.30
   Methylisocitrate <-> Pyruvate + Succinate  (cytosol)

15. 3-oxoacid CoA-transferase (Succinyl-CoA: 3-methylbutanoate)
   3-Methylbutanoic acid + Succinyl-CoA <-> Isovaleryl-CoA + Succinate  (cytosol)
   Genes: k141_135_346

16. 3-Methylbutanoyl-CoA:(acceptor) 2,3-oxidoreductase, EC 1.3.8.4, 1.3.8.7, 1.3.99.10
   FAD + Isovaleryl-CoA <-> 3-Methylbut-2-enoyl-CoA + FADH2  (cytosol)

17. Propanoyl-CoA: succinate CoA-transferase, EC 2.8.3.1
   Propanoyl-CoA + Succinate -> Propionate (n-C3:0) + Succinyl-CoA  (cytosol)
   Genes: k141_135_346

18. Acetate-CoA ligase (ADP-forming), EC 6.2.1.13
   ATP + CoA + Propionate (n-C3:0) -> ADP + Phosphate + Propanoyl-CoA  (cytosol)
   Genes: k141_14_18

19. 2-methylcitrate synthase, EC 2.3.3.5
   H2O + Oxaloacetate + Propanoyl-CoA -> 2-Methylcitrate + CoA + H+  (cytosol)
   Genes: k141_72_110

20. 2-methylcitrate dehydratase, EC 4.2.1.79
   2-Methylcitrate -> Cis-2-Methylaconitate + H2O  (cytosol)

21. 2-methylisocitrate dehydratase, EC 4.2.1.99
   Cis-2-Methylaconitate + H2O <-> Methylisocitrate  (cytosol)
   Genes: k141_72_108

22. Phosphate acetyltransferase, EC 2.3.1.222, 2.3.1.8
   Phosphate + Propanoyl-CoA -> CoA + Propanoyl phosphate  (cytosol)
   Genes: k141_114_61 or k141_141_23

23. Propionate kinase, EC 2.7.2.15
   ADP + Propanoyl phosphate <-> ATP + Propionate (n-C3:0)  (cytosol)
   Genes: k141_114_62

24. Methylmalonyl-CoA mutase
   Succinyl-CoA -> (S)-Methylmalonyl-CoA  (cytosol)
   Genes: k141_28_121

25. Methylmalonyl-CoA decarboxylase, EC 4.1.1.41, 4.1.1.9
   H+ + (S)-Methylmalonyl-CoA -> CO2 + Propanoyl-CoA  (cytosol)
   Genes: k141_128_13

26. Methylmalonyl-CoA epimerase, EC 5.1.99.1
   (R)-Methylmalonyl-CoA <-> (S)-Methylmalonyl-CoA  (cytosol)
   Genes: k141_128_12

27. Methylmalonyl-CoA mutase, EC 5.4.99.2
   Succinyl-CoA -> (R)-Methylmalonyl-CoA  (cytosol)
   Genes: k141_28_121 or (k141_28_121 and k141_28_122)

28. Alcohol dehydrogenase (glycerol), EC 1.1.1.21, 1.1.1.72
   D-Glyceraldehyde + H+ + NADH <-> Glycerol + NAD+  (cytosol)
   Genes: k141_165_12 or k141_50_69 or k141_92_6

29. Glycerol kinase, EC 2.7.1.30
   ATP + Glycerol -> ADP + Glycerol 3-phosphate + H+  (cytosol)
   Genes: k141_28_76

30. Glycerol-3-phosphate dehydrogenase (NADP), EC 1.1.1.94
   Glycerol 3-phosphate + NADP+ <-> Dihydroxyacetone phosphate + H+ + NADPH  (cytosol)
   Genes: k141_9_14

31. Alkaline phosphatase, EC 3.1.3.1, 3.1.3.2
   Dihydroxyacetone phosphate + H2O -> Dihydroxyacetone + Phosphate  (cytosol)
   Genes: k141_23_35

32. Dihydroxyacetone phosphotransferase, EC 2.7.1.121
   Dihydroxyacetone + Phosphoenolpyruvate -> Dihydroxyacetone phosphate + Pyruvate  (cytosol)
   Genes: k141_123_54

33. L-fuculose 1-phosphate aldolase, EC 4.1.2.17
   L-Fuculose 1-phosphate <-> Dihydroxyacetone phosphate + L-Lactaldehyde  (cytosol)
   Genes: k141_103_123

34. Rhamnulose-1-phosphate aldolase, EC 4.1.2.19
   L-Rhamnulose 1-phosphate <-> Dihydroxyacetone phosphate + L-Lactaldehyde  (cytosol)
   Genes: k141_14_39

35. Tagatose-bisphosphate aldolase, EC 4.1.2.40
   D-Tagatose 1,6-biphosphate <-> Dihydroxyacetone phosphate + Glyceraldehyde 3-phosphate  (cytosol)
   Genes: k141_109_55

36. Lactaldehyde dehydrogenase, EC 1.2.1.22
   H2O + L-Lactaldehyde + NAD+ -> 2 H+ + L-Lactate + NADH  (cytosol)
   Genes: k141_136_31 or k141_164_51

37. Lacaldehyde reductase (S-propane-1,2-diol forming), EC 1.1.1.77
   H+ + L-Lactaldehyde + NADH <-> (S)-Propane-1,2-diol + NAD+  (cytosol)
   Genes: k141_50_69 or k141_92_6

38. Alcohol dehydrogenase (butanol), EC 1.1.1.-
   Butanol + NAD+ <-> Butanal + H+ + NADH  (cytosol)
   Genes: k141_50_69

39. Aldehyde dehydrogenase (butanal, NAD)
   Butanal + H2O + NAD+ -> Butyrate (n-C4:0) + 2 H+ + NADH  (cytosol)
   Genes: k141_164_51

40. Aldehyde dehydrogenase (phenylacetaldehyde, NAD), EC 1.2.1.39, 1.2.1.5
   H2O + NAD+ + Phenylacetaldehyde <-> 2 H+ + NADH + Phenylacetic acid  (cytosol)
   Genes: k141_136_31 or k141_164_51

41. Phenylacetate-CoA ligase, EC 6.2.1.30
   ATP + CoA + Phenylacetic acid -> AMP + Phenylacetyl-CoA + Diphosphate  (cytosol)
   Genes: k141_109_52

42. Phenylacetyl-CoA thioesterase
   H2O + Phenylacetyl-CoA -> CoA + H+ + Phenylacetic acid  (cytosol)

43. Aldehyde dehydrogenase (propanal, NADP)
   H2O + NADP+ + Propanal -> 2 H+ + NADPH + Propionate (n-C3:0)  (cytosol)
   Genes: k141_156_29

44. Allantoate amidohydrolase, EC 3.5.3.9
   Allantoate + 2 H2O + 2 H+ -> CO2 + 2 Ammonium + (-)-Ureidoglycolate  (cytosol)

45. Altronate hydrolase, EC 4.2.1.7
   D-Altronate -> 2-Dehydro-3-deoxy-D-gluconate + H2O  (cytosol)
   Genes: k141_26_100

46. 2-dehydro-3-deoxygluconokinase, EC 2.7.1.178, 2.7.1.45
   2-Dehydro-3-deoxy-D-gluconate + ATP -> 2-Dehydro-3-deoxy-D-gluconate 6-phosphate + ADP + H+  (cytosol)
   Genes: k141_135_171 or k141_26_102

47. L-fucose isomerase, EC 5.3.1.3
   D Arabinose <-> D-Ribulose  (cytosol)
   Genes: k141_46_30

48. L-arabinose isomerase, EC 5.3.1.4, 5.3.1.5
   L-Arabinose <-> L-Ribulose  (cytosol)
   Genes: k141_103_122

49. L-ribulokinase (L-ribulose), EC 2.7.1.16
   ATP + L-Ribulose -> ADP + H+ + L-Ribulose 5-phosphate  (cytosol)
   Genes: k141_100_119 or k141_103_121

50. L-ribulose-phosphate 4-epimerase, EC 5.1.3.4
   L-Ribulose 5-phosphate <-> D-Xylulose 5-phosphate  (cytosol)
   Genes: k141_103_123 or k141_11_67

51. 3,5-cyclic-nucleotide phosphodiesterase
   Cyclic diguanosine monophosphate + H2O -> 5-Phosphoguanylyl(3->5)guanosine + H+  (cytosol)
   Genes: k141_100_121 or k141_100_150 or k141_13_41

52. 2,5-diketo-D-gluconate reductase
   2,5-diketo-D-gluconate + H+ + NADPH -> 2-Dehydro-L-gulonate + NADP+  (cytosol)
   Genes: k141_14_22

53. 2-Dehydro-L-gulonate reductase to gluconate (NADH)
   2-Dehydro-L-gulonate + H+ + NADH -> D-Gluconate + NAD+  (cytosol)
   Genes: k141_100_65

54. 2-Dehydro-L-gulonate reductase to gluconate (NADPH)
   2-Dehydro-L-gulonate + H+ + NADPH -> D-Gluconate + NADP+  (cytosol)
   Genes: k141_100_65

55. 2,5-diketo-D-gluconate reductase (NADH)
   2,5-diketo-D-gluconate + H+ + NADH -> 5-Dehydro-D-gluconate + NAD+  (cytosol)
   Genes: k141_100_65

56. 2,5-diketo-D-gluconate reductase (NADPH), EC 1.1.1.215
   2,5-diketo-D-gluconate + H+ + NADPH -> 5-Dehydro-D-gluconate + NADP+  (cytosol)
   Genes: k141_100_65

57. Deoxyribokinase, EC 2.7.1.15
   ATP + Deoxyribose -> 2-Deoxy-D-ribose 5-phosphate + ADP + H+  (cytosol)
   Genes: k141_109_49

58. Deoxyribose-phosphate aldolase, EC 4.1.2.4
   2-Deoxy-D-ribose 5-phosphate -> Acetaldehyde + Glyceraldehyde 3-phosphate  (cytosol)
   Genes: k141_50_31

59. Aldehyde dehydrogenase (acetaldehyde, NAD), EC 1.2.1.3, 1.2.1.5
   Acetaldehyde + H2O + NAD+ -> Acetate + 2 H+ + NADH  (cytosol)
   Genes: k141_136_31 or k141_164_51

60. Aldehyde dehydrogenase (acetaldehyde, NADP), EC 1.2.1.-, 1.2.1.4, 1.2.1.5
   Acetaldehyde + H2O + NADP+ -> Acetate + 2 H+ + NADPH  (cytosol)
   Genes: k141_128_18 or k141_136_31 or k141_156_29

61. D(-)-tartrate dehydratase, EC 4.2.1.81
   D-tartrate -> H2O + Oxaloacetate  (cytosol)
   Genes: k141_72_10

62. D-fructose 1-phosphate phosphatase
   D-Fructose 1-phosphate + H2O -> D-Fructose + Phosphate  (cytosol)
   Genes: k141_13_20

63. L-fucose isomerase, EC 5.3.1.3
   L-Fucose <-> L-fuculose  (cytosol)
   Genes: k141_46_30

64. L-fuculokinase, EC 2.7.1.51
   ATP + L-fuculose -> ADP + L-Fuculose 1-phosphate + H+  (cytosol)

65. Beta-fructofuranosidase, EC 3.2.1.26
   H2O + Sucrose 6-phosphate -> D-Fructose + D-Glucose 6-phosphate  (cytosol)

66. Phosphoglucomutase, EC 5.4.2.2, 5.4.2.5, 5.4.2.8
   D-Glucose 1-phosphate <-> D-Glucose 6-phosphate  (cytosol)
   Genes: k141_11_71 or k141_46_28 or k141_72_120 or k141_87_37 or k141_9_12

67. Alpha,alpha-trehalose-phosphate synthase (UDP-forming), EC 2.4.1.15
   D-Glucose 6-phosphate + UDPglucose -> H+ + Alpha,alpha'-Trehalose 6-phosphate + UDP  (cytosol)
   Genes: k141_13_31

68. Trehalose-6-phosphate hydrolase, EC 3.2.1.122, 3.2.1.93
   H2O + Alpha,alpha'-Trehalose 6-phosphate -> D-Glucose 6-phosphate + D-Glucose  (cytosol)
   Genes: k141_26_81 or k141_46_15 or k141_46_23

69. Trehalose-phosphatase, EC 3.1.3.12
   H2O + Alpha,alpha'-Trehalose 6-phosphate -> Phosphate + Trehalose  (cytosol)
   Genes: k141_114_62 or k141_13_31

70. Maltose trehalose isomerase, EC 5.4.99.16
   Trehalose <-> Maltose  (cytosol)
   Genes: k141_46_23

71. Amylomaltase (maltotriose), EC 2.4.1.25
   Maltose + Maltotriose -> D-Glucose + Maltotetraose  (cytosol)
   Genes: k141_46_8

72. Amylomaltase (maltotetraose), EC 2.4.1.25
   Maltose + Maltotetraose -> D-Glucose + Maltopentaose  (cytosol)
   Genes: k141_46_8

73. Amylomaltase (maltopentaose), EC 2.4.1.25
   Maltose + Maltopentaose -> D-Glucose + Maltohexaose  (cytosol)
   Genes: k141_46_8

74. Amylomaltase (maltohexaose), EC 2.4.1.25
   Maltose + Maltohexaose -> D-Glucose + Maltoheptaose  (cytosol)
   Genes: k141_46_8

75. Maltodextrin glucosidase (maltoheptaose), EC 3.2.1.20
   H2O + Maltoheptaose -> D-Glucose + Maltohexaose  (cytosol)
   Genes: k141_46_15 or k141_46_23

76. Maltodextrin glucosidase (maltohexaose), EC 3.2.1.20
   H2O + Maltohexaose -> D-Glucose + Maltopentaose  (cytosol)
   Genes: k141_46_15 or k141_46_23

77. Maltodextrin glucosidase (maltopentaose), EC 3.2.1.20, 3.2.1.74
   H2O + Maltopentaose -> D-Glucose + Maltotetraose  (cytosol)
   Genes: k141_46_15 or k141_46_23

78. Maltodextrin glucosidase (maltotetraose)
   H2O + Maltotetraose -> D-Glucose + Maltotriose  (cytosol)
   Genes: k141_46_15 or k141_46_23

79. Maltodextrin glucosidase (maltotriose), EC 3.2.1.20
   H2O + Maltotriose -> D-Glucose + Maltose  (cytosol)
   Genes: k141_156_40 or k141_46_15 or k141_46_23

80. Maltodextrin phosphorylase (maltopentaose), EC 2.4.1.1
   Maltopentaose + Phosphate <-> D-Glucose 1-phosphate + Maltotetraose  (cytosol)
   Genes: k141_105_10

81. Maltodextrin phosphorylase (maltohexaose), EC 2.4.1.1
   Maltohexaose + Phosphate <-> D-Glucose 1-phosphate + Maltopentaose  (cytosol)
   Genes: k141_105_10

82. Maltodextrin phosphorylase (maltoheptaose), EC 2.4.1.1
   Maltoheptaose + Phosphate <-> D-Glucose 1-phosphate + Maltohexaose  (cytosol)
   Genes: k141_105_10

83. UDPglucose--hexose-1-phosphate uridylyltransferase, EC 2.7.7.12
   Alpha-D-Galactose 1-phosphate + UDPglucose <-> D-Glucose 1-phosphate + UDPgalactose  (cytosol)

84. UDPglucose 4-epimerase, EC 5.1.3.2
   UDPglucose <-> UDPgalactose  (cytosol)
   Genes: k141_100_39 or k141_23_47 or k141_39_49 or k141_89_91

85. Fructose-1-phosphate kinase, EC 2.7.1.56
   ATP + D-Fructose 1-phosphate -> ADP + D-Fructose 1,6-bisphosphate + H+  (cytosol)
   Genes: k141_109_49

86. Galactarate dehydratase, EC 4.2.1.42
   D-Galactarate -> 5-Dehydro-4-deoxy-D-glucarate + H2O  (cytosol)
   Genes: k141_26_100

87. 5-dehydro-4-deoxyglucarate aldolase, EC 4.1.2.20
   5-Dehydro-4-deoxy-D-glucarate -> 2-Hydroxy-3-oxopropanoate + Pyruvate  (cytosol)

88. Hydroxypyruvate isomerase, EC 5.3.1.22
   Hydroxypyruvate <-> 2-Hydroxy-3-oxopropanoate  (cytosol)

89. A-galactosidase (melibiose), EC 3.2.1.22
   H2O + Melibiose -> D-Galactose + D-Glucose  (cytosol)
   Genes: k141_46_15 or k141_92_2

90. Galactokinase, EC 2.7.1.6
   ATP + D-Galactose <-> ADP + Alpha-D-Galactose 1-phosphate + H+  (cytosol)
   Genes: k141_103_127

91. Gamma-glutamyl-gamma-aminobutyric acid hydrolase, EC 3.5.1.94
   Gamma-glutamyl-gamma aminobutyric acid + H2O -> 4-Aminobutanoate + L-Glutamate  (cytosol)
   Genes: k141_46_79 or k141_99_19

92. Gamma glutamyl putrescine synthase, EC 6.3.1.11
   ATP + L-Glutamate + Putrescine -> ADP + Gamma-glutamyl-putrescine + H+ + Phosphate  (cytosol)

93. Gamma glutamyl putrescine oxidase
   Gamma-glutamyl-putrescine + H2O + O2 -> Gamma-glutamyl-gamma-butyraldehyde + Hydrogen peroxide + Ammonium  (cytosol)

94. Galactitol-1-phosphate dehydrogenase, EC 1.1.1.251
   Galactitol 1-phosphate + NAD+ <-> H+ + NADH + D-Tagatose 6-phosphate  (cytosol)
   Genes: k141_165_12

95. Phosphofructokinase, EC 2.7.1.11, 2.7.1.144, 2.7.1.56
   ATP + D-Tagatose 6-phosphate -> ADP + H+ + D-Tagatose 1,6-biphosphate  (cytosol)
   Genes: k141_135_222 or k141_72_84

96. Glycolate oxidase
   2-Demethylmenaquinone 8 + Glycolate -> 2-Demethylmenaquinol 8 + Glyoxylate  (cytosol)

97. Glucuronate isomerase (D-galacturonate), EC 5.3.1.12
   D-Galacturonate <-> D-Tagaturonate  (cytosol)
   Genes: k141_147_1

98. Tagaturonate reductase, EC 1.1.1.58
   D-Altronate + NAD+ <-> H+ + NADH + D-Tagaturonate  (cytosol)
   Genes: k141_147_2

99. 3-hydroxyadipyl-CoA dehydrogenase (NAD+), EC 1.1.1.157, 1.1.1.35
   (3S)-3-Hydroxyadipyl-CoA + NAD+ <-> H+ + NADH + 3-Oxoadipyl-CoA  (cytosol)

100. Hydroxypyruvate reductase (NADH), EC 1.1.1.26, 1.1.1.29, 1.1.1.81
   H+ + Hydroxypyruvate + NADH -> (R)-Glycerate + NAD+  (cytosol)
   Genes: k141_100_65 or k141_128_5 or k141_13_14 or k141_141_9

101. Hydroxypyruvate reductase (NADPH), EC 1.1.1.79, 1.1.1.81
   H+ + Hydroxypyruvate + NADPH -> (R)-Glycerate + NADP+  (cytosol)
   Genes: k141_100_65

102. B-galactosidase, EC 3.2.1.108, 3.2.1.23
   H2O + Lactose -> D-Galactose + D-Glucose  (cytosol)
   Genes: k141_124_17 or k141_156_8 or k141_28_130 or k141_46_38

103. B-galactosidase, EC 3.2.1.108, 3.2.1.23
   H2O + Lactose -> D-Galactose + D-Glucose  (periplasm)
   Genes: k141_124_17

104. Lyxose isomerase, EC 5.3.1.-
   L-Lyxose -> L-Xylulose  (cytosol)
   Genes: k141_14_40

105. L-xylulokinase, EC 2.7.1.53
   ATP + L-Xylulose -> ADP + H+ + L-Xylulose 5-phosphate  (cytosol)

106. L-xylulose 5-phosphate 3-epimerase, EC 5.-.-.-, 5.1.3.22
   L-Xylulose 5-phosphate -> L-Ribulose 5-phosphate  (cytosol)

107. Malate decarboxylating oxidoreductase (decarboxylating), EC 1.1.1.83
   D-Malate + NAD+ -> CO2 + NADH + Pyruvate  (cytosol)
   Genes: k141_142_2

108. Mannonate oxidoreductase, EC 1.1.1.57
   D-Mannonate + NAD+ <-> D-Fructuronate + H+ + NADH  (cytosol)

109. Glucuronate isomerase (D-glucuronate), EC 5.3.1.12
   D-Glucuronate <-> D-Fructuronate  (cytosol)
   Genes: k141_147_1

110. 1-O-Methyl-Beta-D-glucuronidase
   H2O + 1-O-methyl-Beta-D-glucuronate -> D-Glucuronate + Methanol  (cytosol)
   Genes: k141_107_47

111. Alcohol dehydrogenase (methanol), EC 1.1.1.244
   Methanol + NAD+ <-> Formaldehyde + H+ + NADH  (cytosol)
   Genes: k141_92_6

112. D-mannonate hydrolyase, EC 4.2.1.8
   D-Mannonate -> 2-Dehydro-3-deoxy-D-gluconate + H2O  (cytosol)
   Genes: k141_26_82 or k141_50_80

113. 2-Oxobutanoate formate lyase, EC 2.3.1.54
   2-Oxobutanoate + CoA -> Formate + Propanoyl-CoA  (cytosol)
   Genes: k141_49_60 or k141_85_84 or (k141_49_59 and k141_49_60) or (k141_85_83 and k141_85_84)

114. Phosphomannomutase, EC 5.4.2.8
   D-Mannose 1-phosphate <-> D-Mannose 6-phosphate  (cytosol)
   Genes: k141_11_71 or k141_87_37 or k141_9_83

115. Mannose 6-phosphate phosphatase
   H2O + D-Mannose 6-phosphate -> D-Mannose + Phosphate  (cytosol)
   Genes: k141_13_20

116. Hexokinase (D-mannose:ATP), EC 2.7.1.1, 2.7.1.7
   ATP + D-Mannose -> ADP + H+ + D-Mannose 6-phosphate  (cytosol)

117. Phosphopentomutase, EC 5.4.2.2, 5.4.2.7
   Alpha-D-Ribose 1-phosphate <-> Alpha-D-Ribose 5-phosphate  (cytosol)
   Genes: k141_11_71 or k141_87_37

118. Ribose 5-phosphate phosphatase
   H2O + Alpha-D-Ribose 5-phosphate -> Phosphate + D-Ribose  (cytosol)
   Genes: k141_13_20

119. Ribokinase, EC 2.7.1.15
   ATP + D-Ribose -> ADP + H+ + Alpha-D-Ribose 5-phosphate  (cytosol)
   Genes: k141_109_49 or k141_169_23

120. L-rhamnose isomerase, EC 5.3.1.14
   L-Rhamnose <-> L-Rhamnulose  (cytosol)
   Genes: k141_14_40

121. Rhamnulokinase, EC 2.7.1.5
   ATP + L-Rhamnulose -> ADP + H+ + L-Rhamnulose 1-phosphate  (cytosol)
   Genes: k141_14_39

122. Sucrose hydrolyzing enzyme, EC 2.4.1.10, 2.4.1.4, 2.4.1.9, 3.2.1.10, 3.2.1.20, 3.2.1.26, 3.2.1.48
   H2O + Sucrose -> D-Fructose + D-Glucose  (cytosol)
   Genes: k141_46_23

123. Acyl-CoA dehydrogenase (pentanoyl-CoA)
   FAD + Pentanoyl-CoA <-> FADH2 + Pent-2-enoyl-CoA  (cytosol)
   Genes: k141_28_103

124. Xylose isomerase, EC 5.3.1.5
   D-Xylose <-> D-Xylulose  (cytosol)
   Genes: k141_100_118

125. Xylulokinase, EC 2.7.1.17
   ATP + D-Xylulose -> ADP + H+ + D-Xylulose 5-phosphate  (cytosol)
   Genes: k141_100_119 or k141_103_121

Genes: k141_156_29, k141_100_65, k141_135_291, k141_14_18, k141_169_2, k141_9_5, k141_118_16, k141_11_60, k141_92_6, k141_165_12, k141_50_69, k141_136_31, k141_164_51, k141_128_18, k141_23_35, k141_26_100, k141_46_8, k141_46_30, k141_103_122, k141_100_121, k141_100_150, k141_13_41, k141_135_171, k141_26_102, k141_123_54, k141_14_22, k141_109_49, k141_50_31, k141_72_10, k141_13_20, k141_103_123, k141_9_14, k141_9_2, k141_103_127, k141_46_15, k141_92_2, k141_46_79, k141_99_19, k141_28_76, k141_147_1, k141_9_6, k141_128_5, k141_13_14, k141_141_9, k141_124_17, k141_156_8, k141_28_130, k141_46_38, k141_14_40, k141_142_2, k141_100_112, k141_164_150, k141_39_35, k141_9_83, k141_72_110, k141_107_47, k141_72_108, k141_156_40, k141_46_23, k141_105_10, k141_128_13, k141_128_12, k141_28_121, k141_28_122, k141_26_82, k141_50_80, k141_49_60, k141_85_84, k141_49_59, k141_85_83, k141_135_346, k141_109_52, k141_135_222, k141_72_84, k141_11_71, k141_46_28, k141_72_120, k141_87_37, k141_9_12, k141_114_62, k141_114_61, k141_141_23, k141_169_23, k141_100_119, k141_103_121, k141_11_67, k141_14_39, k141_147_2, k141_109_55, k141_26_81, k141_13_31, k141_100_39, k141_23_47, k141_39_49, k141_89_91, k141_28_103, k141_100_118

Subsystem: Alternate Carbon Metabolism